One subsystem of modelKMX_SOD (edkerk/pcSecYeastSpecies), a genome-scale metabolic model of an organism or community that the file does not name: 21468 reactions and 269 genes (part 43 of 97).
The model file names no subsystems; reactions are grouped by the subsystem or pathway that their identifiers have in BiGG, VMH, KEGG or MetaCyc, so a group may be only a fragment of its pathway.

7562. r_1381_3_rvs_complex_formation
   KLMA_10547_folding [cell envelope] => r 1381 3 rvs complex [cytoplasm]

7563. r_1382_4_fwd_complex_formation
   KLMA_10547_folding [cell envelope] => r 1382 4 fwd complex [cytoplasm]

7564. r_1382_4_rvs_complex_formation
   KLMA_10547_folding [cell envelope] => r 1382 4 rvs complex [cytoplasm]

7565. r_1390_3_fwd_complex_formation
   KLMA_10547_folding [cell envelope] => r 1390 3 fwd complex [cytoplasm]

7566. r_1390_3_rvs_complex_formation
   KLMA_10547_folding [cell envelope] => r 1390 3 rvs complex [cytoplasm]

7567. r_1392_3_fwd_complex_formation
   KLMA_10547_folding [cell envelope] => r 1392 3 fwd complex [cytoplasm]

7568. r_1392_3_rvs_complex_formation
   KLMA_10547_folding [cell envelope] => r 1392 3 rvs complex [cytoplasm]

7569. r_1395_3_fwd_complex_formation
   KLMA_10547_folding [cell envelope] => r 1395 3 fwd complex [cytoplasm]

7570. r_1395_3_rvs_complex_formation
   KLMA_10547_folding [cell envelope] => r 1395 3 rvs complex [cytoplasm]

7571. r_1398_3_fwd_complex_formation
   KLMA_10547_folding [cell envelope] => r 1398 3 fwd complex [cytoplasm]

7572. r_1398_3_rvs_complex_formation
   KLMA_10547_folding [cell envelope] => r 1398 3 rvs complex [cytoplasm]

7573. r_1426_3_fwd_complex_formation
   KLMA_10547_folding [cell envelope] => r 1426 3 fwd complex [cytoplasm]

7574. r_1426_3_rvs_complex_formation
   KLMA_10547_folding [cell envelope] => r 1426 3 rvs complex [cytoplasm]

7575. r_1434_3_fwd_complex_formation
   KLMA_10547_folding [cell envelope] => r 1434 3 fwd complex [cytoplasm]

7576. r_1434_3_rvs_complex_formation
   KLMA_10547_folding [cell envelope] => r 1434 3 rvs complex [cytoplasm]

7577. r_1562_3_fwd_complex_formation
   KLMA_10547_folding [cell envelope] => r 1562 3 fwd complex [cytoplasm]

7578. r_1562_3_rvs_complex_formation
   KLMA_10547_folding [cell envelope] => r 1562 3 rvs complex [cytoplasm]

7579. KLMA_10559 Signal peptidase
   H2O [cytoplasm] + KLMA 10559 translocate 3 [cytoplasm] => KLMA_10559 [endoplasmic reticulum] + KLMA_10559_sp [endoplasmic reticulum]

7580. KLMA_10559_OG_EROG_Pmt2p_Pmt5p_Pmt1p_Pmt6p_Pmt4p_Pmt3p_complex ER O-glycosylation
   3 dolichyl D-mannosyl phosphate [endoplasmic reticulum] + KLMA_10559 [endoplasmic reticulum] => 3 dolichyl phosphate[endoplasmic reticulum] + KLMA_10559_OG_M1 [endoplasmic reticulum]

7581. KLMA_10559_export sp to cytosol
   KLMA_10559_sp [endoplasmic reticulum] => KLMA 10559 sp [cytoplasm]

7582. KLMA_10559_OG_M1_M9_Survaliancecplx formation of misfoled protein_Yos9p_Hrd1p_Hrd3p
   8 Ubiquitin for Transfer [cytoplasm] + KLMA_10559_OG_M1_M9_misf_G5 [endoplasmic reticulum] => 8 Ubiquitin [cytoplasm] + KLMA 10559 OG M1 M9 misf G6 [cytoplasm]

7583. KLMA 10559 OG M1 M9 ERAD sec Dsk2p Rad23p Png1p Uba1p complex
   KLMA 10559 OG M1 M9 misf G6 [cytoplasm] => 10 N-acetyl-alpha-D-glucosamine 1-phosphate [cytoplasm] + 38 D-mannose [endoplasmic reticulum] + KLMA 10559 misfolding [cytoplasm]

7584. KLMA 10559 OG M1 M8 GNG G4 GOG G2 mature CPYI Gga1p Gga2p Arf1p Apl4p Apl2p Apm1p Aps1p Chc1p Clc1p Pep12p Vps45p Vps5p Swa2p
   4 H2O [cytoplasm] + 4 GTP [cytoplasm] + KLMA 10559 OG M1 M8 GNG G4 GOG G2 mature[Golgi] [Golgi] => 4 H+ [cytoplasm] + 4 phosphate [cytoplasm] + 4 GDP [cytoplasm] + KLMA 10559 OG M1 M8 GNG G4 GOG G2 mature CPY G1 [vacuole]

7585. KLMA 10559 OG M1 M8 GNG G4 GOG G2 mature CPYII Vps4p Vps27p Apl6p Aps3p Apm3p Apl5p Vam3p
   ATP [cytoplasm] + H2O [cytoplasm] + KLMA 10559 OG M1 M8 GNG G4 GOG G2 mature CPY G1 [vacuole] => H+ [cytoplasm] + ADP [cytoplasm] + phosphate [cytoplasm] + KLMA 10559 folding [vacuole]

7586. r_0460_complex_formation
   KLMA 10559 folding [vacuole] => r 0460 complex [cytoplasm]

7587. r_0524_complex_formation
   KLMA 10559 folding [vacuole] => r 0524 complex [cytoplasm]

7588. r_0933_complex_formation
   KLMA 10559 folding [vacuole] => r 0933 complex [cytoplasm]

7589. r_0953_1_complex_formation
   KLMA 10559 folding [vacuole] => r 0953 1 complex [cytoplasm]

7590. r_0965_1_complex_formation
   KLMA 10559 folding [vacuole] => r 0965 1 complex [cytoplasm]

7591. r_0976_complex_formation
   KLMA 10559 folding [vacuole] => r 0976 complex [cytoplasm]

7592. Importing KLMA_10564 into m
   KLMA 10564 peptide [cytoplasm] => KLMA 10564 peptide [mitochondrion]

7593. export KLMA_10564 subunit from m
   KLMA 10564 subunit [mitochondrion] => KLMA 10564 subunit [cytoplasm]

7594. Importing KLMA_10581 into mm
   KLMA 10581 peptide [cytoplasm] => KLMA_10581_peptide [mitochondrial membrane]

7595. export KLMA_10581 subunit from mm
   KLMA_10581_subunit [mitochondrial membrane] => KLMA 10581 subunit [cytoplasm]

7596. KLMA_10598 Signal peptidase
   H2O [cytoplasm] + KLMA 10598 translocate 3 [cytoplasm] => KLMA_10598 [endoplasmic reticulum] + KLMA_10598_sp [endoplasmic reticulum]

7597. KLMA_10598_export sp to cytosol
   KLMA_10598_sp [endoplasmic reticulum] => KLMA 10598 sp [cytoplasm]

7598. KLMA_10598_ERADM_sec_Sbh1p_Sss1p_Ssh1p_Cdc48p_Ubx2p_Ufd1p_Npl4p_complex
   8 Ubiquitin for Transfer [cytoplasm] + KLMA_10598_misf_G5 [endoplasmic reticulum] => 8 Ubiquitin [cytoplasm] + KLMA 10598 misf G6 [cytoplasm]

7599. KLMA 10598 mature GLER COPI formation Arf1p Gea1p Gea2p Rer1p Erd2p Cop1p Sec26p Sec27p Sec21p Ret2p Sec28p Ret3p
   2 H2O [cytoplasm] + 2 GTP [cytoplasm] + KLMA 10598 mature[Golgi] [Golgi] => 2 H+ [cytoplasm] + 2 phosphate [cytoplasm] + 2 GDP [cytoplasm] + KLMA 10598 mature COPI G1 [cytoplasm]

7600. KLMA 10598 mature GLER COPI uncoating and fission Rer1p Ret2p Cop1p Sec27p Sec21p Bet1p
   KLMA 10598 mature COPI G1 [cytoplasm] => KLMA_10598_mature [endoplasmic reticulum]

7601. KLMA_10599 Signal peptidase
   H2O [cytoplasm] + KLMA 10599 translocate 3 [cytoplasm] => KLMA_10599 [endoplasmic reticulum] + KLMA_10599_sp [endoplasmic reticulum]

7602. KLMA_10599_OG_EROG_Pmt2p_Pmt5p_Pmt1p_Pmt6p_Pmt4p_Pmt3p_complex ER O-glycosylation
   dolichyl D-mannosyl phosphate [endoplasmic reticulum] + KLMA_10599 [endoplasmic reticulum] => dolichyl phosphate[endoplasmic reticulum] + KLMA_10599_OG_M1 [endoplasmic reticulum]

7603. KLMA_10599_export sp to cytosol
   KLMA_10599_sp [endoplasmic reticulum] => KLMA 10599 sp [cytoplasm]

7604. KLMA 10599 OG M1 M9 ERADM sec Sbh1p Sss1p Ssh1p Cdc48p Ubx2p Ufd1p Npl4p complex
   8 Ubiquitin for Transfer [cytoplasm] + KLMA_10599_OG_M1_M9_misf_G5 [endoplasmic reticulum] => 8 Ubiquitin [cytoplasm] + KLMA 10599 OG M1 M9 misf G6 [cytoplasm]

7605. KLMA 10599 OG M1 M9 ERAD sec Dsk2p Rad23p Png1p Uba1p complex
   KLMA 10599 OG M1 M9 misf G6 [cytoplasm] => 6 N-acetyl-alpha-D-glucosamine 1-phosphate [cytoplasm] + 22 D-mannose [endoplasmic reticulum] + KLMA 10599 misfolding [cytoplasm]

7606. KLMA 10599 OG M1 M8 GNG G4 GOG G2 mature GLER COPI formation Arf1p Gea1p Gea2p Rer1p Erd2p Cop1p Sec26p Sec27p Sec21p Ret2p Sec28p Ret3p
   2 H2O [cytoplasm] + 2 GTP [cytoplasm] + KLMA 10599 OG M1 M8 GNG G4 GOG G2 mature[Golgi] [Golgi] => 2 H+ [cytoplasm] + 2 phosphate [cytoplasm] + 2 GDP [cytoplasm] + KLMA 10599 OG M1 M8 GNG G4 GOG G2 mature COPI G1 [cytoplasm]

7607. KLMA 10599 OG M1 M8 GNG G4 GOG G2 mature GLER COPI uncoating and fission Rer1p Ret2p Cop1p Sec27p Sec21p Bet1p
   KLMA 10599 OG M1 M8 GNG G4 GOG G2 mature COPI G1 [cytoplasm] => KLMA_10599_mature [endoplasmic reticulum]

7608. Importing KLMA_10621 into m
   KLMA 10621 peptide [cytoplasm] => KLMA 10621 peptide [mitochondrion]

7609. export KLMA_10621 subunit from m
   KLMA 10621 subunit [mitochondrion] => KLMA 10621 subunit [cytoplasm]

7610. Importing KLMA_10626 into m
   KLMA 10626 peptide [cytoplasm] => KLMA 10626 peptide [mitochondrion]

7611. export KLMA_10626 subunit from m
   KLMA 10626 subunit [mitochondrion] => KLMA 10626 subunit [cytoplasm]

7612. KLMA_10635 Signal peptidase
   H2O [cytoplasm] + KLMA 10635 translocate 3 [cytoplasm] => KLMA_10635 [endoplasmic reticulum] + KLMA_10635_sp [endoplasmic reticulum]

7613. KLMA_10635_export sp to cytosol
   KLMA_10635_sp [endoplasmic reticulum] => KLMA 10635 sp [cytoplasm]

7614. KLMA_10635_M9_Survaliancecplx formation of misfoled protein_Yos9p_Hrd1p_Hrd3p
   8 Ubiquitin for Transfer [cytoplasm] + KLMA_10635_M9_misf_G5 [endoplasmic reticulum] => 8 Ubiquitin [cytoplasm] + KLMA 10635 M9 misf G6 [cytoplasm]

7615. KLMA 10635 M9 ERAD sec Dsk2p Rad23p Png1p Uba1p complex
   KLMA 10635 M9 misf G6 [cytoplasm] => 6 N-acetyl-alpha-D-glucosamine 1-phosphate [cytoplasm] + 21 D-mannose [endoplasmic reticulum] + KLMA 10635 misfolding [cytoplasm]

7616. KLMA 10635 M8 GNG G4 mature LDSV Arf1p Sec3p Sec5p Sec6p Sec8p Sec10p Sec15p Exo70p Exo84p Sec4p Chc1p Clc1p
   H2O [cytoplasm] + GTP [cytoplasm] + KLMA 10635 M8 GNG G4 mature[Golgi] [Golgi] => H+ [cytoplasm] + phosphate [cytoplasm] + GDP [cytoplasm] + KLMA_10635_folding [cell envelope]

7617. r_1310_1_fwd_complex_formation
   KLMA_10635_folding [cell envelope] => r 1310 1 fwd complex [cytoplasm]

7618. r_1310_1_rvs_complex_formation
   KLMA_10635_folding [cell envelope] => r 1310 1 rvs complex [cytoplasm]

7619. r_1360_1_fwd_complex_formation
   KLMA_10635_folding [cell envelope] => r 1360 1 fwd complex [cytoplasm]

7620. r_1360_1_rvs_complex_formation
   KLMA_10635_folding [cell envelope] => r 1360 1 rvs complex [cytoplasm]

7621. r_1478_2_fwd_complex_formation
   KLMA_10635_folding [cell envelope] => r 1478 2 fwd complex [cytoplasm]

7622. r_1478_2_rvs_complex_formation
   KLMA_10635_folding [cell envelope] => r 1478 2 rvs complex [cytoplasm]

7623. Importing KLMA_10640 into p
   KLMA 10640 peptide [cytoplasm] => KLMA 10640 peptide [peroxisome]

7624. export KLMA_10640 subunit from p
   KLMA 10640 subunit [peroxisome] => KLMA 10640 subunit [cytoplasm]

7625. KLMA_10649 Signal peptidase
   H2O [cytoplasm] + KLMA 10649 translocate 3 [cytoplasm] => KLMA_10649 [endoplasmic reticulum] + KLMA_10649_sp [endoplasmic reticulum]

7626. KLMA_10649_export sp to cytosol
   KLMA_10649_sp [endoplasmic reticulum] => KLMA 10649 sp [cytoplasm]

7627. KLMA_10649_M9_Survaliancecplx formation of misfoled protein_Yos9p_Hrd1p_Hrd3p
   8 Ubiquitin for Transfer [cytoplasm] + KLMA_10649_M9_misf_G5 [endoplasmic reticulum] => 8 Ubiquitin [cytoplasm] + KLMA 10649 M9 misf G6 [cytoplasm]

7628. KLMA 10649 M9 ERAD sec Dsk2p Rad23p Png1p Uba1p complex
   KLMA 10649 M9 misf G6 [cytoplasm] => 12 N-acetyl-alpha-D-glucosamine 1-phosphate [cytoplasm] + 42 D-mannose [endoplasmic reticulum] + KLMA 10649 misfolding [cytoplasm]

7629. KLMA 10649 M8 GNG G4 mature transportFromGolgiToOthercompartment
   KLMA 10649 M8 GNG G4 mature[Golgi] [Golgi] => KLMA 10649 folding [mitochondrion]

7630. r_0123_1_complex_formation
   KLMA 10649 folding [mitochondrion] => r 0123 1 complex [cytoplasm]

7631. KLMA_10653_Post_translation_PSTA_sec_BIP_NEFS_complex
   37 ATP [cytoplasm] + 37 H2O [cytoplasm] + KLMA 10653 translocate 3 [cytoplasm] => 37 H+ [cytoplasm] + 37 ADP [cytoplasm] + 37 phosphate [cytoplasm] + KLMA_10653 [endoplasmic reticulum]

7632. KLMA_10653_Survaliancecplx formation of misfoled protein_Yos9p_Hrd1p_Hrd3p
   8 Ubiquitin for Transfer [cytoplasm] + KLMA_10653_misf_G5 [endoplasmic reticulum] => 8 Ubiquitin [cytoplasm] + KLMA 10653 misf G6 [cytoplasm]

7633. KLMA 10653 mature LDSV Arf1p Sec3p Sec5p Sec6p Sec8p Sec10p Sec15p Exo70p Exo84p Sec4p Chc1p Clc1p
   H2O [cytoplasm] + GTP [cytoplasm] + KLMA 10653 mature[Golgi] [Golgi] => H+ [cytoplasm] + phosphate [cytoplasm] + GDP [cytoplasm] + KLMA_10653_folding [cell envelope]

7634. r_1220_5_complex_formation
   KLMA_10653_folding [cell envelope] => r 1220 5 complex [cytoplasm]

7635. r_1221_4_complex_formation
   KLMA_10653_folding [cell envelope] => r 1221 4 complex [cytoplasm]

7636. r_1224_4_complex_formation
   KLMA_10653_folding [cell envelope] => r 1224 4 complex [cytoplasm]

7637. r_1226_4_complex_formation
   KLMA_10653_folding [cell envelope] => r 1226 4 complex [cytoplasm]

7638. r_1233_4_complex_formation
   KLMA_10653_folding [cell envelope] => r 1233 4 complex [cytoplasm]

7639. r_1235_4_complex_formation
   KLMA_10653_folding [cell envelope] => r 1235 4 complex [cytoplasm]

7640. r_1237_4_complex_formation
   KLMA_10653_folding [cell envelope] => r 1237 4 complex [cytoplasm]

7641. r_1238_5_complex_formation
   KLMA_10653_folding [cell envelope] => r 1238 5 complex [cytoplasm]

7642. r_1239_4_complex_formation
   KLMA_10653_folding [cell envelope] => r 1239 4 complex [cytoplasm]

7643. r_1243_7_complex_formation
   KLMA_10653_folding [cell envelope] => r 1243 7 complex [cytoplasm]

7644. r_1244_5_complex_formation
   KLMA_10653_folding [cell envelope] => r 1244 5 complex [cytoplasm]

7645. r_1245_4_complex_formation
   KLMA_10653_folding [cell envelope] => r 1245 4 complex [cytoplasm]

7646. r_1246_5_complex_formation
   KLMA_10653_folding [cell envelope] => r 1246 5 complex [cytoplasm]

7647. r_1247_4_complex_formation
   KLMA_10653_folding [cell envelope] => r 1247 4 complex [cytoplasm]

7648. r_1248_8_complex_formation
   KLMA_10653_folding [cell envelope] => r 1248 8 complex [cytoplasm]

7649. r_1249_4_complex_formation
   KLMA_10653_folding [cell envelope] => r 1249 4 complex [cytoplasm]

7650. r_1250_5_complex_formation
   KLMA_10653_folding [cell envelope] => r 1250 5 complex [cytoplasm]

7651. r_1251_4_complex_formation
   KLMA_10653_folding [cell envelope] => r 1251 4 complex [cytoplasm]

7652. r_1252_5_complex_formation
   KLMA_10653_folding [cell envelope] => r 1252 5 complex [cytoplasm]

7653. r_1253_4_complex_formation
   KLMA_10653_folding [cell envelope] => r 1253 4 complex [cytoplasm]

7654. r_1254_5_complex_formation
   KLMA_10653_folding [cell envelope] => r 1254 5 complex [cytoplasm]

7655. r_1255_4_complex_formation
   KLMA_10653_folding [cell envelope] => r 1255 4 complex [cytoplasm]

7656. r_1256_8_complex_formation
   KLMA_10653_folding [cell envelope] => r 1256 8 complex [cytoplasm]

7657. r_1257_4_complex_formation
   KLMA_10653_folding [cell envelope] => r 1257 4 complex [cytoplasm]

7658. r_1258_5_complex_formation
   KLMA_10653_folding [cell envelope] => r 1258 5 complex [cytoplasm]

7659. r_1259_4_complex_formation
   KLMA_10653_folding [cell envelope] => r 1259 4 complex [cytoplasm]

7660. r_1260_8_complex_formation
   KLMA_10653_folding [cell envelope] => r 1260 8 complex [cytoplasm]

7661. r_1261_4_complex_formation
   KLMA_10653_folding [cell envelope] => r 1261 4 complex [cytoplasm]

7662. r_1262_5_complex_formation
   KLMA_10653_folding [cell envelope] => r 1262 5 complex [cytoplasm]

7663. r_1263_4_complex_formation
   KLMA_10653_folding [cell envelope] => r 1263 4 complex [cytoplasm]

7664. r_1264_5_complex_formation
   KLMA_10653_folding [cell envelope] => r 1264 5 complex [cytoplasm]

7665. r_1265_4_complex_formation
   KLMA_10653_folding [cell envelope] => r 1265 4 complex [cytoplasm]

7666. r_1266_5_complex_formation
   KLMA_10653_folding [cell envelope] => r 1266 5 complex [cytoplasm]

7667. r_1267_4_complex_formation
   KLMA_10653_folding [cell envelope] => r 1267 4 complex [cytoplasm]

7668. r_1268_5_complex_formation
   KLMA_10653_folding [cell envelope] => r 1268 5 complex [cytoplasm]

7669. r_1269_4_complex_formation
   KLMA_10653_folding [cell envelope] => r 1269 4 complex [cytoplasm]

7670. r_1270_5_complex_formation
   KLMA_10653_folding [cell envelope] => r 1270 5 complex [cytoplasm]

7671. r_1271_4_complex_formation
   KLMA_10653_folding [cell envelope] => r 1271 4 complex [cytoplasm]

7672. r_1272_5_complex_formation
   KLMA_10653_folding [cell envelope] => r 1272 5 complex [cytoplasm]

7673. r_1273_4_complex_formation
   KLMA_10653_folding [cell envelope] => r 1273 4 complex [cytoplasm]

7674. r_1274_5_complex_formation
   KLMA_10653_folding [cell envelope] => r 1274 5 complex [cytoplasm]

7675. r_1275_4_complex_formation
   KLMA_10653_folding [cell envelope] => r 1275 4 complex [cytoplasm]

7676. r_1282_5_complex_formation
   KLMA_10653_folding [cell envelope] => r 1282 5 complex [cytoplasm]

7677. r_1283_4_complex_formation
   KLMA_10653_folding [cell envelope] => r 1283 4 complex [cytoplasm]

7678. r_1284_5_complex_formation
   KLMA_10653_folding [cell envelope] => r 1284 5 complex [cytoplasm]

7679. r_1285_4_complex_formation
   KLMA_10653_folding [cell envelope] => r 1285 4 complex [cytoplasm]

7680. r_1293_4_complex_formation
   KLMA_10653_folding [cell envelope] => r 1293 4 complex [cytoplasm]

7681. r_1294_5_complex_formation
   KLMA_10653_folding [cell envelope] => r 1294 5 complex [cytoplasm]

7682. r_1295_4_complex_formation
   KLMA_10653_folding [cell envelope] => r 1295 4 complex [cytoplasm]

7683. r_1297_7_complex_formation
   KLMA_10653_folding [cell envelope] => r 1297 7 complex [cytoplasm]

7684. KLMA_10654_Post_translation_PSTA_sec_BIP_NEFS_complex
   16 ATP [cytoplasm] + 16 H2O [cytoplasm] + KLMA 10654 translocate 3 [cytoplasm] => 16 H+ [cytoplasm] + 16 ADP [cytoplasm] + 16 phosphate [cytoplasm] + KLMA_10654 [endoplasmic reticulum]

7685. KLMA_10654_Survaliancecplx formation of misfoled protein_Yos9p_Hrd1p_Hrd3p
   8 Ubiquitin for Transfer [cytoplasm] + KLMA_10654_misf_G5 [endoplasmic reticulum] => 8 Ubiquitin [cytoplasm] + KLMA 10654 misf G6 [cytoplasm]

7686. KLMA 10654 mature LDSV Arf1p Sec3p Sec5p Sec6p Sec8p Sec10p Sec15p Exo70p Exo84p Sec4p Chc1p Clc1p
   H2O [cytoplasm] + GTP [cytoplasm] + KLMA 10654 mature[Golgi] [Golgi] => H+ [cytoplasm] + phosphate [cytoplasm] + GDP [cytoplasm] + KLMA_10654_folding [cell envelope]

7687. r_1394_5_fwd_complex_formation
   KLMA_10654_folding [cell envelope] => r 1394 5 fwd complex [cytoplasm]

7688. r_1394_5_rvs_complex_formation
   KLMA_10654_folding [cell envelope] => r 1394 5 rvs complex [cytoplasm]

7689. r_1396_2_complex_formation
   KLMA_10654_folding [cell envelope] => r 1396 2 complex [cytoplasm]

7690. r_1404_2_complex_formation
   KLMA_10654_folding [cell envelope] => r 1404 2 complex [cytoplasm]

7691. KLMA_10655_Post_translation_PSTA_sec_BIP_NEFS_complex
   39 ATP [cytoplasm] + 39 H2O [cytoplasm] + KLMA 10655 translocate 3 [cytoplasm] => 39 H+ [cytoplasm] + 39 ADP [cytoplasm] + 39 phosphate [cytoplasm] + KLMA_10655 [endoplasmic reticulum]

7692. KLMA_10655_Survaliancecplx formation of misfoled protein_Yos9p_Hrd1p_Hrd3p
   8 Ubiquitin for Transfer [cytoplasm] + KLMA_10655_misf_G5 [endoplasmic reticulum] => 8 Ubiquitin [cytoplasm] + KLMA 10655 misf G6 [cytoplasm]

7693. KLMA 10655 mature LDSV Arf1p Sec3p Sec5p Sec6p Sec8p Sec10p Sec15p Exo70p Exo84p Sec4p Chc1p Clc1p
   H2O [cytoplasm] + GTP [cytoplasm] + KLMA 10655 mature[Golgi] [Golgi] => H+ [cytoplasm] + phosphate [cytoplasm] + GDP [cytoplasm] + KLMA_10655_folding [cell envelope]

7694. r_1220_2_complex_formation
   KLMA_10655_folding [cell envelope] => r 1220 2 complex [cytoplasm]

7695. r_1221_1_complex_formation
   KLMA_10655_folding [cell envelope] => r 1221 1 complex [cytoplasm]

7696. r_1224_1_complex_formation
   KLMA_10655_folding [cell envelope] => r 1224 1 complex [cytoplasm]

7697. r_1226_1_complex_formation
   KLMA_10655_folding [cell envelope] => r 1226 1 complex [cytoplasm]

7698. r_1233_1_complex_formation
   KLMA_10655_folding [cell envelope] => r 1233 1 complex [cytoplasm]

7699. r_1235_1_complex_formation
   KLMA_10655_folding [cell envelope] => r 1235 1 complex [cytoplasm]

7700. r_1237_1_complex_formation
   KLMA_10655_folding [cell envelope] => r 1237 1 complex [cytoplasm]

7701. r_1238_2_complex_formation
   KLMA_10655_folding [cell envelope] => r 1238 2 complex [cytoplasm]

7702. r_1239_1_complex_formation
   KLMA_10655_folding [cell envelope] => r 1239 1 complex [cytoplasm]

7703. r_1243_2_complex_formation
   KLMA_10655_folding [cell envelope] => r 1243 2 complex [cytoplasm]

7704. r_1244_2_complex_formation
   KLMA_10655_folding [cell envelope] => r 1244 2 complex [cytoplasm]

7705. r_1245_1_complex_formation
   KLMA_10655_folding [cell envelope] => r 1245 1 complex [cytoplasm]

7706. r_1246_2_complex_formation
   KLMA_10655_folding [cell envelope] => r 1246 2 complex [cytoplasm]

7707. r_1247_1_complex_formation
   KLMA_10655_folding [cell envelope] => r 1247 1 complex [cytoplasm]

7708. r_1248_2_complex_formation
   KLMA_10655_folding [cell envelope] => r 1248 2 complex [cytoplasm]

7709. r_1249_1_complex_formation
   KLMA_10655_folding [cell envelope] => r 1249 1 complex [cytoplasm]

7710. r_1250_2_complex_formation
   KLMA_10655_folding [cell envelope] => r 1250 2 complex [cytoplasm]

7711. r_1251_1_complex_formation
   KLMA_10655_folding [cell envelope] => r 1251 1 complex [cytoplasm]

7712. r_1252_2_complex_formation
   KLMA_10655_folding [cell envelope] => r 1252 2 complex [cytoplasm]

7713. r_1253_1_complex_formation
   KLMA_10655_folding [cell envelope] => r 1253 1 complex [cytoplasm]

7714. r_1254_2_complex_formation
   KLMA_10655_folding [cell envelope] => r 1254 2 complex [cytoplasm]

7715. r_1255_1_complex_formation
   KLMA_10655_folding [cell envelope] => r 1255 1 complex [cytoplasm]

7716. r_1256_3_complex_formation
   KLMA_10655_folding [cell envelope] => r 1256 3 complex [cytoplasm]

7717. r_1257_1_complex_formation
   KLMA_10655_folding [cell envelope] => r 1257 1 complex [cytoplasm]

7718. r_1258_2_complex_formation
   KLMA_10655_folding [cell envelope] => r 1258 2 complex [cytoplasm]

7719. r_1259_1_complex_formation
   KLMA_10655_folding [cell envelope] => r 1259 1 complex [cytoplasm]

7720. r_1260_2_complex_formation
   KLMA_10655_folding [cell envelope] => r 1260 2 complex [cytoplasm]

7721. r_1261_1_complex_formation
   KLMA_10655_folding [cell envelope] => r 1261 1 complex [cytoplasm]

7722. r_1262_2_complex_formation
   KLMA_10655_folding [cell envelope] => r 1262 2 complex [cytoplasm]

7723. r_1263_1_complex_formation
   KLMA_10655_folding [cell envelope] => r 1263 1 complex [cytoplasm]

7724. r_1264_2_complex_formation
   KLMA_10655_folding [cell envelope] => r 1264 2 complex [cytoplasm]

7725. r_1265_1_complex_formation
   KLMA_10655_folding [cell envelope] => r 1265 1 complex [cytoplasm]

7726. r_1266_2_complex_formation
   KLMA_10655_folding [cell envelope] => r 1266 2 complex [cytoplasm]

7727. r_1267_1_complex_formation
   KLMA_10655_folding [cell envelope] => r 1267 1 complex [cytoplasm]

7728. r_1268_2_complex_formation
   KLMA_10655_folding [cell envelope] => r 1268 2 complex [cytoplasm]

7729. r_1269_1_complex_formation
   KLMA_10655_folding [cell envelope] => r 1269 1 complex [cytoplasm]

7730. r_1270_2_complex_formation
   KLMA_10655_folding [cell envelope] => r 1270 2 complex [cytoplasm]

7731. r_1271_1_complex_formation
   KLMA_10655_folding [cell envelope] => r 1271 1 complex [cytoplasm]

7732. r_1272_2_complex_formation
   KLMA_10655_folding [cell envelope] => r 1272 2 complex [cytoplasm]

7733. r_1273_1_complex_formation
   KLMA_10655_folding [cell envelope] => r 1273 1 complex [cytoplasm]

7734. r_1274_2_complex_formation
   KLMA_10655_folding [cell envelope] => r 1274 2 complex [cytoplasm]

7735. r_1275_1_complex_formation
   KLMA_10655_folding [cell envelope] => r 1275 1 complex [cytoplasm]

7736. r_1282_2_complex_formation
   KLMA_10655_folding [cell envelope] => r 1282 2 complex [cytoplasm]

7737. r_1283_1_complex_formation
   KLMA_10655_folding [cell envelope] => r 1283 1 complex [cytoplasm]

7738. r_1284_2_complex_formation
   KLMA_10655_folding [cell envelope] => r 1284 2 complex [cytoplasm]

7739. r_1285_1_complex_formation
   KLMA_10655_folding [cell envelope] => r 1285 1 complex [cytoplasm]

7740. r_1293_1_complex_formation
   KLMA_10655_folding [cell envelope] => r 1293 1 complex [cytoplasm]

7741. r_1294_2_complex_formation
   KLMA_10655_folding [cell envelope] => r 1294 2 complex [cytoplasm]

7742. r_1295_1_complex_formation
   KLMA_10655_folding [cell envelope] => r 1295 1 complex [cytoplasm]

7743. r_1297_2_complex_formation
   KLMA_10655_folding [cell envelope] => r 1297 2 complex [cytoplasm]

7744. KLMA_10656 Signal peptidase
   H2O [cytoplasm] + KLMA 10656 translocate 3 [cytoplasm] => KLMA_10656 [endoplasmic reticulum] + KLMA_10656_sp [endoplasmic reticulum]

7745. KLMA_10656_export sp to cytosol
   KLMA_10656_sp [endoplasmic reticulum] => KLMA 10656 sp [cytoplasm]

7746. KLMA_10656_M9_Survaliancecplx formation of misfoled protein_Yos9p_Hrd1p_Hrd3p
   8 Ubiquitin for Transfer [cytoplasm] + KLMA_10656_M9_misf_G5 [endoplasmic reticulum] => 8 Ubiquitin [cytoplasm] + KLMA 10656 M9 misf G6 [cytoplasm]

7747. KLMA 10656 M9 ERAD sec Dsk2p Rad23p Png1p Uba1p complex
   KLMA 10656 M9 misf G6 [cytoplasm] => 18 N-acetyl-alpha-D-glucosamine 1-phosphate [cytoplasm] + 63 D-mannose [endoplasmic reticulum] + KLMA 10656 misfolding [cytoplasm]

7748. KLMA 10656 M8 GNG G4 mature LDSV Arf1p Sec3p Sec5p Sec6p Sec8p Sec10p Sec15p Exo70p Exo84p Sec4p Chc1p Clc1p
   H2O [cytoplasm] + GTP [cytoplasm] + KLMA 10656 M8 GNG G4 mature[Golgi] [Golgi] => H+ [cytoplasm] + phosphate [cytoplasm] + GDP [cytoplasm] + KLMA_10656_folding [cell envelope]

7749. r_0121_3_complex_formation
   KLMA_10656_folding [cell envelope] => r 0121 3 complex [cytoplasm]

7750. KLMA_10658 Signal peptidase
   H2O [cytoplasm] + KLMA 10658 translocate 3 [cytoplasm] => KLMA_10658 [endoplasmic reticulum] + KLMA_10658_sp [endoplasmic reticulum]

7751. KLMA_10658_OG_EROG_Pmt2p_Pmt5p_Pmt1p_Pmt6p_Pmt4p_Pmt3p_complex ER O-glycosylation
   2 dolichyl D-mannosyl phosphate [endoplasmic reticulum] + KLMA_10658 [endoplasmic reticulum] => 2 dolichyl phosphate[endoplasmic reticulum] + KLMA_10658_OG_M1 [endoplasmic reticulum]

7752. KLMA_10658_export sp to cytosol
   KLMA_10658_sp [endoplasmic reticulum] => KLMA 10658 sp [cytoplasm]

7753. KLMA_10658_OG_M1_M9_Survaliancecplx formation of misfoled protein_Yos9p_Hrd1p_Hrd3p
   8 Ubiquitin for Transfer [cytoplasm] + KLMA_10658_OG_M1_M9_misf_G5 [endoplasmic reticulum] => 8 Ubiquitin [cytoplasm] + KLMA 10658 OG M1 M9 misf G6 [cytoplasm]

7754. KLMA 10658 OG M1 M9 ERAD sec Dsk2p Rad23p Png1p Uba1p complex
   KLMA 10658 OG M1 M9 misf G6 [cytoplasm] => 2 N-acetyl-alpha-D-glucosamine 1-phosphate [cytoplasm] + 9 D-mannose [endoplasmic reticulum] + KLMA 10658 misfolding [cytoplasm]

7755. KLMA 10658 OG M1 M8 GNG G4 GOG G2 mature LDSV Arf1p Sec3p Sec5p Sec6p Sec8p Sec10p Sec15p Exo70p Exo84p Sec4p Chc1p Clc1p
   H2O [cytoplasm] + GTP [cytoplasm] + KLMA 10658 OG M1 M8 GNG G4 GOG G2 mature[Golgi] [Golgi] => H+ [cytoplasm] + phosphate [cytoplasm] + GDP [cytoplasm] + KLMA_10658_folding [cell envelope]

7756. r_0121_2_complex_formation
   KLMA_10658_folding [cell envelope] => r 0121 2 complex [cytoplasm]

7757. KLMA_10678_Post_translation_PSTA_sec_BIP_NEFS_complex
   34 ATP [cytoplasm] + 34 H2O [cytoplasm] + KLMA 10678 translocate 3 [cytoplasm] => 34 H+ [cytoplasm] + 34 ADP [cytoplasm] + 34 phosphate [cytoplasm] + KLMA_10678 [endoplasmic reticulum]

7758. KLMA_10678_Survaliancecplx formation of misfoled protein_Yos9p_Hrd1p_Hrd3p
   8 Ubiquitin for Transfer [cytoplasm] + KLMA_10678_misf_G5 [endoplasmic reticulum] => 8 Ubiquitin [cytoplasm] + KLMA 10678 misf G6 [cytoplasm]

7759. KLMA 10678 mature LDSV Arf1p Sec3p Sec5p Sec6p Sec8p Sec10p Sec15p Exo70p Exo84p Sec4p Chc1p Clc1p
   H2O [cytoplasm] + GTP [cytoplasm] + KLMA 10678 mature[Golgi] [Golgi] => H+ [cytoplasm] + phosphate [cytoplasm] + GDP [cytoplasm] + KLMA_10678_folding [cell envelope]

7760. r_1243_1_complex_formation
   KLMA_10678_folding [cell envelope] => r 1243 1 complex [cytoplasm]

7761. r_1256_2_complex_formation
   KLMA_10678_folding [cell envelope] => r 1256 2 complex [cytoplasm]

7762. r_1297_1_complex_formation
   KLMA_10678_folding [cell envelope] => r 1297 1 complex [cytoplasm]

7763. KLMA_10684 Signal peptidase
   H2O [cytoplasm] + KLMA 10684 translocate 3 [cytoplasm] => KLMA_10684 [endoplasmic reticulum] + KLMA_10684_sp [endoplasmic reticulum]

7764. KLMA_10684_export sp to cytosol
   KLMA_10684_sp [endoplasmic reticulum] => KLMA 10684 sp [cytoplasm]

7765. KLMA_10684_M9_Survaliancecplx formation of misfoled protein_Yos9p_Hrd1p_Hrd3p
   8 Ubiquitin for Transfer [cytoplasm] + KLMA_10684_M9_misf_G5 [endoplasmic reticulum] => 8 Ubiquitin [cytoplasm] + KLMA 10684 M9 misf G6 [cytoplasm]

7766. KLMA 10684 M9 ERAD sec Dsk2p Rad23p Png1p Uba1p complex
   KLMA 10684 M9 misf G6 [cytoplasm] => 6 N-acetyl-alpha-D-glucosamine 1-phosphate [cytoplasm] + 21 D-mannose [endoplasmic reticulum] + KLMA 10684 misfolding [cytoplasm]

7767. KLMA 10684 M8 GNG G4 mature LDSV Arf1p Sec3p Sec5p Sec6p Sec8p Sec10p Sec15p Exo70p Exo84p Sec4p Chc1p Clc1p
   H2O [cytoplasm] + GTP [cytoplasm] + KLMA 10684 M8 GNG G4 mature[Golgi] [Golgi] => H+ [cytoplasm] + phosphate [cytoplasm] + GDP [cytoplasm] + KLMA_10684_folding [cell envelope]

7768. r_1333_2_complex_formation
   KLMA_10684_folding [cell envelope] => r 1333 2 complex [cytoplasm]

7769. r_1399_2_complex_formation
   KLMA_10684_folding [cell envelope] => r 1399 2 complex [cytoplasm]

7770. KLMA_10689_Post_translation_PSTB_sec_Get1_Get2_complex
   KLMA 10689 translocate 2 [cytoplasm] => KLMA_10689 [endoplasmic reticulum]

7771. KLMA_10689_GPI_G6_M9_Survaliancecplx formation of misfoled protein_Yos9p_Hrd1p_Hrd3p
   8 Ubiquitin for Transfer [cytoplasm] + KLMA_10689_GPI_G6_M9_misf_G5 [endoplasmic reticulum] => 8 Ubiquitin [cytoplasm] + KLMA 10689 GPI G6 M9 misf G6 [cytoplasm]

7772. KLMA 10689 GPI G6 M9 ERAD sec Dsk2p Rad23p Png1p Uba1p complex
   KLMA 10689 GPI G6 M9 misf G6 [cytoplasm] => 2 N-acetyl-alpha-D-glucosamine 1-phosphate [cytoplasm] + 7 D-mannose [endoplasmic reticulum] + KLMA 10689 misfolding [cytoplasm]

7773. KLMA 10689 GPI G6 M8 GNG G4 mature LDSV Arf1p Sec3p Sec5p Sec6p Sec8p Sec10p Sec15p Exo70p Exo84p Sec4p Chc1p Clc1p
   H2O [cytoplasm] + GTP [cytoplasm] + KLMA 10689 GPI G6 M8 GNG G4 mature[Golgi] [Golgi] => H+ [cytoplasm] + phosphate [cytoplasm] + GDP [cytoplasm] + KLMA_10689_folding [cell envelope]

7774. r_1567_2_complex_formation
   KLMA_10689_folding [cell envelope] => r 1567 2 complex [cytoplasm]

7775. r_1627_2_complex_formation
   KLMA_10689_folding [cell envelope] => r 1627 2 complex [cytoplasm]

7776. r_1645_2_complex_formation
   KLMA_10689_folding [cell envelope] => r 1645 2 complex [cytoplasm]

7777. r_1652_2_complex_formation
   KLMA_10689_folding [cell envelope] => r 1652 2 complex [cytoplasm]

7778. r_1656_2_complex_formation
   KLMA_10689_folding [cell envelope] => r 1656 2 complex [cytoplasm]

7779. r_1680_2_complex_formation
   KLMA_10689_folding [cell envelope] => r 1680 2 complex [cytoplasm]

7780. Importing KLMA_10692 into m
   KLMA 10692 peptide [cytoplasm] => KLMA 10692 peptide [mitochondrion]

7781. export KLMA_10692 subunit from m
   KLMA 10692 subunit [mitochondrion] => KLMA 10692 subunit [cytoplasm]

7782. Importing KLMA_10695 into m
   KLMA 10695 peptide [cytoplasm] => KLMA 10695 peptide [mitochondrion]

7783. export KLMA_10695 subunit from m
   KLMA 10695 subunit [mitochondrion] => KLMA 10695 subunit [cytoplasm]

7784. KLMA_10707 Signal peptidase
   H2O [cytoplasm] + KLMA 10707 translocate 3 [cytoplasm] => KLMA_10707 [endoplasmic reticulum] + KLMA_10707_sp [endoplasmic reticulum]

7785. KLMA_10707_OG_EROG_Pmt2p_Pmt5p_Pmt1p_Pmt6p_Pmt4p_Pmt3p_complex ER O-glycosylation
   dolichyl D-mannosyl phosphate [endoplasmic reticulum] + KLMA_10707 [endoplasmic reticulum] => dolichyl phosphate[endoplasmic reticulum] + KLMA_10707_OG_M1 [endoplasmic reticulum]

7786. KLMA_10707_export sp to cytosol
   KLMA_10707_sp [endoplasmic reticulum] => KLMA 10707 sp [cytoplasm]

7787. KLMA 10707 OG M1 ERADM sec Sbh1p Sss1p Ssh1p Cdc48p Ubx2p Ufd1p Npl4p complex
   8 Ubiquitin for Transfer [cytoplasm] + KLMA_10707_OG_M1_misf_G5 [endoplasmic reticulum] => 8 Ubiquitin [cytoplasm] + KLMA 10707 OG M1 misf G6 [cytoplasm]

7788. KLMA 10707 OG M1 ERAD sec Dsk2p Rad23p Png1p Uba1p complex
   KLMA 10707 OG M1 misf G6 [cytoplasm] => D-mannose [endoplasmic reticulum] + KLMA 10707 misfolding [cytoplasm]

7789. KLMA 10707 OG M1 GOG G2 mature GLER COPI formation Arf1p Gea1p Gea2p Rer1p Erd2p Cop1p Sec26p Sec27p Sec21p Ret2p Sec28p Ret3p
   2 H2O [cytoplasm] + 2 GTP [cytoplasm] + KLMA 10707 OG M1 GOG G2 mature[Golgi] [Golgi] => 2 H+ [cytoplasm] + 2 phosphate [cytoplasm] + 2 GDP [cytoplasm] + KLMA 10707 OG M1 GOG G2 mature COPI G1 [cytoplasm]

7790. KLMA 10707 OG M1 GOG G2 mature GLER COPI uncoating and fission Rer1p Ret2p Cop1p Sec27p Sec21p Bet1p
   KLMA 10707 OG M1 GOG G2 mature COPI G1 [cytoplasm] => KLMA_10707_mature [endoplasmic reticulum]

7791. KLMA_10710 Signal peptidase
   H2O [cytoplasm] + KLMA 10710 translocate 3 [cytoplasm] => KLMA_10710 [endoplasmic reticulum] + KLMA_10710_sp [endoplasmic reticulum]

7792. KLMA_10710_export sp to cytosol
   KLMA_10710_sp [endoplasmic reticulum] => KLMA 10710 sp [cytoplasm]

7793. KLMA 10710 M9 ERADM sec Sbh1p Sss1p Ssh1p Cdc48p Ubx2p Ufd1p Npl4p complex
   8 Ubiquitin for Transfer [cytoplasm] + KLMA_10710_M9_misf_G5 [endoplasmic reticulum] => 8 Ubiquitin [cytoplasm] + KLMA 10710 M9 misf G6 [cytoplasm]

7794. KLMA 10710 M9 ERAD sec Dsk2p Rad23p Png1p Uba1p complex
   KLMA 10710 M9 misf G6 [cytoplasm] => 10 N-acetyl-alpha-D-glucosamine 1-phosphate [cytoplasm] + 35 D-mannose [endoplasmic reticulum] + KLMA 10710 misfolding [cytoplasm]

7795. KLMA 10710 M8 GNG G4 mature GLER COPI formation Arf1p Gea1p Gea2p Rer1p Erd2p Cop1p Sec26p Sec27p Sec21p Ret2p Sec28p Ret3p
   2 H2O [cytoplasm] + 2 GTP [cytoplasm] + KLMA 10710 M8 GNG G4 mature[Golgi] [Golgi] => 2 H+ [cytoplasm] + 2 phosphate [cytoplasm] + 2 GDP [cytoplasm] + KLMA 10710 M8 GNG G4 mature COPI G1 [cytoplasm]

7796. KLMA 10710 M8 GNG G4 mature GLER COPI uncoating and fission Rer1p Ret2p Cop1p Sec27p Sec21p Bet1p
   KLMA 10710 M8 GNG G4 mature COPI G1 [cytoplasm] => KLMA_10710_mature [endoplasmic reticulum]

7797. Importing KLMA_10712 into m
   KLMA 10712 peptide [cytoplasm] => KLMA 10712 peptide [mitochondrion]

7798. export KLMA_10712 subunit from m
   KLMA 10712 subunit [mitochondrion] => KLMA 10712 subunit [cytoplasm]

7799. KLMA_10717 Signal peptidase
   H2O [cytoplasm] + KLMA 10717 translocate 3 [cytoplasm] => KLMA_10717 [endoplasmic reticulum] + KLMA_10717_sp [endoplasmic reticulum]

7800. KLMA_10717_export sp to cytosol
   KLMA_10717_sp [endoplasmic reticulum] => KLMA 10717 sp [cytoplasm]

7801. KLMA_10717_Survaliancecplx formation of misfoled protein_Yos9p_Hrd1p_Hrd3p
   8 Ubiquitin for Transfer [cytoplasm] + KLMA_10717_misf_G5 [endoplasmic reticulum] => 8 Ubiquitin [cytoplasm] + KLMA 10717 misf G6 [cytoplasm]

7802. KLMA 10717 mature LDSV Arf1p Sec3p Sec5p Sec6p Sec8p Sec10p Sec15p Exo70p Exo84p Sec4p Chc1p Clc1p
   H2O [cytoplasm] + GTP [cytoplasm] + KLMA 10717 mature[Golgi] [Golgi] => H+ [cytoplasm] + phosphate [cytoplasm] + GDP [cytoplasm] + KLMA_10717_folding [cell envelope]

7803. r_0177_9_complex_formation
   KLMA_10717_folding [cell envelope] => r 0177 9 complex [cytoplasm]

7804. KLMA_10739 Signal peptidase
   H2O [cytoplasm] + KLMA 10739 translocate 3 [cytoplasm] => KLMA_10739 [endoplasmic reticulum] + KLMA_10739_sp [endoplasmic reticulum]

7805. KLMA_10739_export sp to cytosol
   KLMA_10739_sp [endoplasmic reticulum] => KLMA 10739 sp [cytoplasm]

7806. KLMA_10739_Survaliancecplx formation of misfoled protein_Yos9p_Hrd1p_Hrd3p
   8 Ubiquitin for Transfer [cytoplasm] + KLMA_10739_misf_G5 [endoplasmic reticulum] => 8 Ubiquitin [cytoplasm] + KLMA 10739 misf G6 [cytoplasm]

7807. Importing KLMA_10741 into n
   KLMA 10741 peptide [cytoplasm] => KLMA 10741 peptide [nucleus]

7808. export KLMA_10741 subunit from n
   KLMA 10741 subunit [nucleus] => KLMA 10741 subunit [cytoplasm]

7809. KLMA_10762 Signal peptidase
   H2O [cytoplasm] + KLMA 10762 translocate 3 [cytoplasm] => KLMA_10762 [endoplasmic reticulum] + KLMA_10762_sp [endoplasmic reticulum]

7810. KLMA_10762_export sp to cytosol
   KLMA_10762_sp [endoplasmic reticulum] => KLMA 10762 sp [cytoplasm]

7811. KLMA_10762_M9_Survaliancecplx formation of misfoled protein_Yos9p_Hrd1p_Hrd3p
   8 Ubiquitin for Transfer [cytoplasm] + KLMA_10762_M9_misf_G5 [endoplasmic reticulum] => 8 Ubiquitin [cytoplasm] + KLMA 10762 M9 misf G6 [cytoplasm]

7812. KLMA 10762 M9 ERAD sec Dsk2p Rad23p Png1p Uba1p complex
   KLMA 10762 M9 misf G6 [cytoplasm] => 4 N-acetyl-alpha-D-glucosamine 1-phosphate [cytoplasm] + 14 D-mannose [endoplasmic reticulum] + KLMA 10762 misfolding [cytoplasm]

7813. KLMA 10762 M8 GNG G4 mature LDSV Arf1p Sec3p Sec5p Sec6p Sec8p Sec10p Sec15p Exo70p Exo84p Sec4p Chc1p Clc1p
   H2O [cytoplasm] + GTP [cytoplasm] + KLMA 10762 M8 GNG G4 mature[Golgi] [Golgi] => H+ [cytoplasm] + phosphate [cytoplasm] + GDP [cytoplasm] + KLMA_10762_folding [cell envelope]

7814. r_0924_1_fwd_complex_formation
   KLMA_10762_folding [cell envelope] => r 0924 1 fwd complex [cytoplasm]

7815. r_0924_1_rvs_complex_formation
   KLMA_10762_folding [cell envelope] => r 0924 1 rvs complex [cytoplasm]

7816. Importing KLMA_10772 into n
   KLMA 10772 peptide [cytoplasm] => KLMA 10772 peptide [nucleus]

7817. export KLMA_10772 subunit from n
   KLMA 10772 subunit [nucleus] => KLMA 10772 subunit [cytoplasm]

7818. KLMA_10782 Signal peptidase
   H2O [cytoplasm] + KLMA 10782 translocate 3 [cytoplasm] => KLMA_10782 [endoplasmic reticulum] + KLMA_10782_sp [endoplasmic reticulum]

7819. KLMA_10782_OG_EROG_Pmt2p_Pmt5p_Pmt1p_Pmt6p_Pmt4p_Pmt3p_complex ER O-glycosylation
   2 dolichyl D-mannosyl phosphate [endoplasmic reticulum] + KLMA_10782 [endoplasmic reticulum] => 2 dolichyl phosphate[endoplasmic reticulum] + KLMA_10782_OG_M1 [endoplasmic reticulum]

7820. KLMA_10782_export sp to cytosol
   KLMA_10782_sp [endoplasmic reticulum] => KLMA 10782 sp [cytoplasm]

7821. KLMA_10782_OG_M1_Survaliancecplx formation of misfoled protein_Yos9p_Hrd1p_Hrd3p
   8 Ubiquitin for Transfer [cytoplasm] + KLMA_10782_OG_M1_misf_G5 [endoplasmic reticulum] => 8 Ubiquitin [cytoplasm] + KLMA 10782 OG M1 misf G6 [cytoplasm]

7822. KLMA 10782 OG M1 ERAD sec Dsk2p Rad23p Png1p Uba1p complex
   KLMA 10782 OG M1 misf G6 [cytoplasm] => 2 D-mannose [endoplasmic reticulum] + KLMA 10782 misfolding [cytoplasm]

7823. KLMA 10782 OG M1 GOG G2 mature LDSV Arf1p Sec3p Sec5p Sec6p Sec8p Sec10p Sec15p Exo70p Exo84p Sec4p Chc1p Clc1p
   H2O [cytoplasm] + GTP [cytoplasm] + KLMA 10782 OG M1 GOG G2 mature[Golgi] [Golgi] => H+ [cytoplasm] + phosphate [cytoplasm] + GDP [cytoplasm] + KLMA_10782_folding [cell envelope]

Subsystem: Transport